inosine-5'-phosphate biosynthesis III in Mitsuokella multacida DSM 20544
Subsystem of Generated by homology with MetaCyc database (JunGeng/Microbiota-D3), a genome-scale metabolic model of Mitsuokella multacida DSM 20544. It holds 3 reactions and 4 genes.

- IMP + H2O <=> 5-formamido-1-(5-phospho-D-ribosyl)-imidazole-4-carboxamide in the system. inosine monophosphate cyclohydrolase;IMP cyclohydrolase (EC 3.5.4.10), encoded by MITSMUL_RS09530 or MITSMUL_RS11045.
- ATP + L-aspartate + 5-amino-1-(5-phospho-D-ribosyl)imidazole-4-carboxylate => ADP + 5'-phosphoribosyl-4-(N-succinocarboxamide)-5-aminoimidazole + H+ + phosphate in the system. phosphoribosylaminoimidazole-succinocarboxamide synthase;phosphoribosylamidoimidazole-succinocarboxamide synthetase (EC 6.3.2.6), encoded by MITSMUL_RS09505.
- 5'-phosphoribosyl-4-(N-succinocarboxamide)-5-aminoimidazole <=> 5-amino-1-(5-phospho-D-ribosyl)imidazole-4-carboxamide + fumarate in the system. adenylosuccinate lyase;SAICAR lyase;5'-phosphoribosyl-4-(N-succinocarboxamide)-5-aminoimidazole lyase (EC 4.3.2.2), encoded by purB or purB.